A KEGG organism pathway
Organism: Pseudomonas sp. MM213 (Prokaryotes > Bacteria > other Gammaproteobacteria > Pseudomonas)
Genes are placed on KEGG's reference pathway by orthology. The organism may not use every step.
Only part of this genome's gene assignments is listed here.

## Reactions
* D-Glucose 1-phosphate => UDP-glucose. UTP + D-Glucose 1-phosphate <=> Diphosphate + UDP-glucose (R00289, EC 2.7.7.9). Catalysed by UTP--glucose-1-phosphate uridylyltransferase: galU (K5R88_06400).

This pathway is Pentose and glucuronate interconversions - Pseudomonas sp. MM213.
KEGG pathway psmd00040
Class: Metabolism > Carbohydrate metabolism
